Pathway: Biosynthesis of secondary metabolites - Methanohalophilus halophilus (part 2 of 2)
KEGG pathway mhaz01110
Organism: Methanohalophilus halophilus (Prokaryotes > Archaea > Methanobacteriota > Methanohalophilus)
Projected from a reference pathway through KEGG orthologs, so not all of it need apply to this organism.

Further reactions:
- trans,trans-Farnesyl diphosphate <=> di-trans,poly-cis-Undecaprenyl diphosphate. trans,trans-Farnesyl diphosphate + 8 Isopentenyl diphosphate <=> di-trans,poly-cis-Undecaprenyl diphosphate + 8 Diphosphate (R06447, EC 2.5.1.31). Catalysed by undecaprenyl diphosphate synthase: BHR79_02525.
- trans,trans-Farnesyl diphosphate <=> all-trans-Octaprenyl diphosphate. trans,trans-Farnesyl diphosphate + 5 Isopentenyl diphosphate <=> all-trans-Octaprenyl diphosphate + 5 Diphosphate (R09248, EC 2.5.1.90). Catalysed by octaprenyl-diphosphate synthase: BHR79_06420.
- Acetate <=> Acetyl-CoA. ATP + Acetate + CoA <=> AMP + Diphosphate + Acetyl-CoA (R00235, EC 6.2.1.1). Catalysed by acetyl-CoA synthetase: BHR79_06785, BHR79_08525.
- L-Aspartate <=> Oxaloacetate. L-Aspartate + 2-Oxoglutarate <=> Oxaloacetate + L-Glutamate (R00355, EC 2.6.1.1). Catalysed by aspartate aminotransferase: BHR79_04300, BHR79_07930.
- Glycerone phosphate <=> sn-Glycerol 1-phosphate. sn-Glycerol 1-phosphate + NAD+ <=> Glycerone phosphate + NADH + H+ (R05679, EC 1.1.1.261). Catalysed by glycerol-1-phosphate dehydrogenase [NAD(P)+]: BHR79_06640.
- sn-Glycerol 1-phosphate <=> 3-(O-Geranylgeranyl)-sn-glycerol 1-phosphate. Geranylgeranyl diphosphate + sn-Glycerol 1-phosphate <=> Diphosphate + 3-(O-Geranylgeranyl)-sn-glycerol 1-phosphate (R04158, EC 2.5.1.41). Catalysed by phosphoglycerol geranylgeranyltransferase: BHR79_03825.
- 3-(O-Geranylgeranyl)-sn-glycerol 1-phosphate <=> 2,3-Bis-(O-geranylgeranyl)-sn-glycerol 1-phosphate. Geranylgeranyl diphosphate + 3-(O-Geranylgeranyl)-sn-glycerol 1-phosphate <=> Diphosphate + 2,3-Bis-(O-geranylgeranyl)-sn-glycerol 1-phosphate (R04520, EC 2.5.1.42). Catalysed by geranylgeranylglycerol-phosphate geranylgeranyltransferase: BHR79_03730, BHR79_03950.
- 2,3-Bis-(O-geranylgeranyl)-sn-glycerol 1-phosphate <=> CDP-2,3-bis-(O-geranylgeranyl)-sn-glycerol. CTP + 2,3-Bis-(O-geranylgeranyl)-sn-glycerol 1-phosphate <=> Diphosphate + CDP-2,3-bis-(O-geranylgeranyl)-sn-glycerol (R08966, EC 2.7.7.67). Catalysed by CDP-2,3-bis-(O-geranylgeranyl)-sn-glycerol synthase: BHR79_00340.
- CDP-2,3-bis-(O-geranylgeranyl)-sn-glycerol <=> 2,3-Bis-(O-geranylgeranyl)-sn-glycero-1-phospho-L-serine. CDP-2,3-bis-(O-geranylgeranyl)-sn-glycerol + L-Serine <=> CMP + 2,3-Bis-(O-geranylgeranyl)-sn-glycero-1-phospho-L-serine (R10255, EC 2.7.8.38). Catalysed by archaetidylserine synthase: BHR79_01540.
- 2,3-Bis-(O-geranylgeranyl)-sn-glycerol 1-phosphate <=> 2,3-Bis-(O-phytanyl)-sn-glycerol 1-phosphate. 2,3-Bis-(O-phytanyl)-sn-glycerol 1-phosphate + 8 NAD+ <=> 2,3-Bis-(O-geranylgeranyl)-sn-glycerol 1-phosphate + 8 NADH + 8 H+ (R10325, EC 1.3.1.101). Catalysed by digeranylgeranylglycerophospholipid reductase: BHR79_00515, BHR79_05660, BHR79_07245, BHR79_10225.
- 2,3-Bis-(O-geranylgeranyl)-sn-glycerol 1-phosphate <=> 2,3-Bis-(O-phytanyl)-sn-glycerol 1-phosphate. 2,3-Bis-(O-phytanyl)-sn-glycerol 1-phosphate + 8 NADP+ <=> 2,3-Bis-(O-geranylgeranyl)-sn-glycerol 1-phosphate + 8 NADPH + 8 H+ (R10326, EC 1.3.1.101). Catalysed by digeranylgeranylglycerophospholipid reductase: BHR79_00515, BHR79_05660, BHR79_07245, BHR79_10225.
- 2,3-Bis-(O-geranylgeranyl)-sn-glycerol 1-phosphate <=> 2,3-Bis-(O-phytanyl)-sn-glycerol 1-phosphate. 2,3-Bis-(O-phytanyl)-sn-glycerol 1-phosphate + Acceptor <=> 2,3-Bis-(O-geranylgeranyl)-sn-glycerol 1-phosphate + Reduced acceptor (R10331, EC 1.3.7.11). Catalysed by digeranylgeranylglycerophospholipid reductase: BHR79_00515, BHR79_05660, BHR79_07245, BHR79_10225.
- Glycerone phosphate <=> sn-Glycerol 1-phosphate. sn-Glycerol 1-phosphate + NADP+ <=> Glycerone phosphate + NADPH + H+ (R05680, EC 1.1.1.261). Catalysed by glycerol-1-phosphate dehydrogenase [NAD(P)+]: BHR79_06640.
- Pyruvate <=> Phosphoenolpyruvate. ATP + Pyruvate + H2O <=> AMP + Phosphoenolpyruvate + Orthophosphate (R00199, EC 2.7.9.2). Catalysed by pyruvate, water dikinase: BHR79_08585.
- Pyruvate <=> Phosphoenolpyruvate. ATP + Pyruvate <=> ADP + Phosphoenolpyruvate (R00200, EC 2.7.1.40). Catalysed by pyruvate kinase: BHR79_08970.
- Pyruvate <=> Acetyl-CoA. 2 Reduced ferredoxin + Acetyl-CoA + CO2 + 2 H+ <=> 2 Oxidized ferredoxin + Pyruvate + CoA (R01196, EC 1.2.7.1, 1.2.7.11). Catalysed by pyruvate ferredoxin oxidoreductase alpha subunit: porA (BHR79_01740); pyruvate ferredoxin oxidoreductase beta subunit: BHR79_01735; pyruvate ferredoxin oxidoreductase delta subunit: BHR79_01745; pyruvate ferredoxin oxidoreductase gamma subunit: BHR79_01750; 2-oxoglutarate/2-oxoacid ferredoxin oxidoreductase subunit alpha: BHR79_00695; 2-oxoglutarate/2-oxoacid ferredoxin oxidoreductase subunit beta: BHR79_00690.
- 4-Coumarate <=> 4-Hydroxystyrene. 4-Coumarate <=> 4-Hydroxystyrene + CO2 (R02952, EC 4.1.1.102). Catalysed by flavin prenyltransferase: BHR79_05085.
- Sinapyl alcohol <=> Syringyl lignin (R03919, EC 1.11.1.21). Catalysed by catalase-peroxidase: BHR79_03670.
- L-Tyrosine <=> 3-(4-Hydroxyphenyl)pyruvate. L-Tyrosine + 2-Oxoglutarate <=> 3-(4-Hydroxyphenyl)pyruvate + L-Glutamate (R00734, EC 2.6.1.1, 2.6.1.9). Catalysed by aspartate aminotransferase: BHR79_04300, BHR79_07930; histidinol-phosphate aminotransferase: BHR79_01295.
- L-Tyrosine <=> Tyramine. L-Tyrosine <=> Tyramine + CO2 (R00736, EC 4.1.1.25). Catalysed by tyrosine decarboxylase / aspartate 1-decarboxylase: BHR79_03475.
- Coniferyl alcohol <=> Guaiacyl lignin (R02596, EC 1.11.1.21). Catalysed by catalase-peroxidase: BHR79_03670.
- 4-Coumaryl alcohol <=> p-Hydroxyphenyl lignin (R04007, EC 1.11.1.21). Catalysed by catalase-peroxidase: BHR79_03670.
- (S)-2-Acetolactate <=> (R)-Acetoin. (S)-2-Acetolactate <=> (R)-Acetoin + CO2 (R02948, EC 4.1.1.5). Catalysed by acetolactate decarboxylase: BHR79_06715.
- 2-Oxoglutarate <=> (R)-2-Hydroxybutane-1,2,4-tricarboxylate. Acetyl-CoA + H2O + 2-Oxoglutarate <=> (R)-2-Hydroxybutane-1,2,4-tricarboxylate + CoA (R00271, EC 2.3.3.14). Catalysed by methanogen homocitrate synthase: aksA (BHR79_07725).
- (R)-2-Hydroxybutane-1,2,4-tricarboxylate <=> (Z)-But-1-ene-1,2,4-tricarboxylate. (R)-2-Hydroxybutane-1,2,4-tricarboxylate <=> (Z)-But-1-ene-1,2,4-tricarboxylate + H2O (R03444, EC 4.2.1.114). Catalysed by methanogen homoaconitase large subunit: BHR79_01390; methanogen homoaconitase small subunit: BHR79_02815.
- 2-Oxoglutarate <=> Succinyl-CoA. 2 Reduced ferredoxin + Succinyl-CoA + CO2 + 2 H+ <=> 2 Oxidized ferredoxin + 2-Oxoglutarate + CoA (R01197, EC 1.2.7.11, 1.2.7.3). Catalysed by 2-oxoglutarate/2-oxoacid ferredoxin oxidoreductase subunit alpha: BHR79_00695; 2-oxoglutarate/2-oxoacid ferredoxin oxidoreductase subunit beta: BHR79_00690.
- L-Glutamate <=> 2-Oxoglutarate. 2 L-Glutamate + NADP+ <=> L-Glutamine + 2-Oxoglutarate + NADPH + H+ (R00114, EC 1.4.1.13). Catalysed by glutamate synthase (NADPH) small chain: BHR79_05565.
- L-Glutamate <=> L-Glutamyl 5-phosphate. ATP + L-Glutamate <=> ADP + L-Glutamyl 5-phosphate (R00239, EC 2.7.2.11). Catalysed by glutamate 5-kinase: BHR79_00320.
- L-Glutamate <=> N-Acetyl-L-glutamate. Acetyl-CoA + L-Glutamate <=> CoA + N-Acetyl-L-glutamate (R00259, EC 2.3.1.1). Catalysed by amino-acid N-acetyltransferase: BHR79_05005, BHR79_07385; glutamate N-acetyltransferase / amino-acid N-acetyltransferase: BHR79_05485.
- N-Acetyl-L-glutamate <=> N-Acetyl-L-glutamate 5-phosphate. ATP + N-Acetyl-L-glutamate <=> ADP + N-Acetyl-L-glutamate 5-phosphate (R02649, EC 2.7.2.8). Catalysed by acetylglutamate kinase: BHR79_07410.
- Uroporphyrinogen I <=> Coproporphyrinogen I. Uroporphyrinogen I <=> Coproporphyrinogen I + 4 CO2 (R04972, EC 4.1.1.37). Catalysed by uroporphyrinogen decarboxylase: BHR79_00075.
- 3-Phospho-D-glycerate <=> 3-Phospho-D-glyceroyl phosphate. ATP + 3-Phospho-D-glycerate <=> ADP + 3-Phospho-D-glyceroyl phosphate (R01512, EC 2.7.2.3). Catalysed by phosphoglycerate kinase: BHR79_05460.
- 3-Phospho-D-glycerate <=> 3-Phosphonooxypyruvate. 3-Phospho-D-glycerate + NAD+ <=> 3-Phosphonooxypyruvate + NADH + H+ (R01513, EC 1.1.1.95). Catalysed by D-3-phosphoglycerate dehydrogenase / 2-oxoglutarate reductase: BHR79_06035.
- L-Serine <=> O-Phospho-L-serine. O-Phospho-L-serine + H2O <=> L-Serine + Orthophosphate (R00582, EC 3.1.3.3). Catalysed by phosphoserine phosphatase: BHR79_10210.
- 2-(2'-Methylthio)ethylmalic acid <=> 3-(2'-Methylthio)ethylmalic acid (R08620, EC 4.2.1.170). Catalysed by 3-isopropylmalate/(R)-2-methylmalate dehydratase large subunit: BHR79_04275.
- 2-Oxo-5-methylthiopentanoic acid <=> Homomethionine. 2-Oxo-5-methylthiopentanoic acid + L-Amino acid <=> Homomethionine + 2-Oxo acid (R08622, EC 2.6.1.-). Catalysed by branched-chain amino acid aminotransferase: BHR79_04460.
- L-Homocysteine <=> L-Methionine. 5-Methyltetrahydropteroyltri-L-glutamate + L-Homocysteine <=> Tetrahydropteroyltri-L-glutamate + L-Methionine (R04405, EC 2.1.1.14). Catalysed by 5-methyltetrahydropteroyltriglutamate--homocysteine methyltransferase: BHR79_03420.
- 2-Phospho-D-glycerate <=> Phosphoenolpyruvate. 2-Phospho-D-glycerate <=> Phosphoenolpyruvate + H2O (R00658, EC 4.2.1.11). Catalysed by enolase 1/2/3: BHR79_03685.
- 2-Phospho-D-glycerate <=> 3-Phospho-D-glycerate (R01518, EC 5.4.2.12). Catalysed by 2,3-bisphosphoglycerate-independent phosphoglycerate mutase: BHR79_04430; 2,3-bisphosphoglycerate-independent phosphoglycerate mutase: BHR79_02395.
- Ammonia <=> L-Glutamine. L-Glutamine + H2O <=> L-Glutamate + Ammonia (R00256, EC 3.5.1.2, 6.3.5.5). Catalysed by carbamoyl-phosphate synthase large subunit: BHR79_08770; carbamoyl-phosphate synthase small subunit: BHR79_08775; phosphoribosylformylglycinamidine synthase subunit PurQ / glutaminase: BHR79_07030.
- L-Proline <=> (S)-1-Pyrroline-5-carboxylate. L-Proline + NAD+ <=> (S)-1-Pyrroline-5-carboxylate + NADH + H+ (R01248, EC 1.5.1.2). Catalysed by pyrroline-5-carboxylate reductase: BHR79_02015.
- L-Proline <=> (S)-1-Pyrroline-5-carboxylate. L-Proline + NADP+ <=> (S)-1-Pyrroline-5-carboxylate + NADPH + H+ (R01251, EC 1.5.1.2). Catalysed by pyrroline-5-carboxylate reductase: BHR79_02015.
- Phosphatidylserine <=> Phosphatidylethanolamine. Phosphatidylserine <=> Phosphatidylethanolamine + CO2 (R02055, EC 4.1.1.65). Catalysed by phosphatidylserine decarboxylase: BHR79_01545.
- ADP <=> ATP. ATP + NDP <=> ADP + Nucleoside triphosphate (R00331, EC 2.7.4.6). Catalysed by nucleoside-diphosphate kinase: BHR79_09230.
- L-Glutamate 5-semialdehyde <=> L-Glutamyl 5-phosphate. L-Glutamate 5-semialdehyde + Orthophosphate + NADP+ <=> L-Glutamyl 5-phosphate + NADPH + H+ (R03313, EC 1.2.1.41). Catalysed by glutamate-5-semialdehyde dehydrogenase: BHR79_00315.
- N-Acetyl-L-glutamate 5-semialdehyde <=> N-Acetyl-L-glutamate 5-phosphate. N-Acetyl-L-glutamate 5-semialdehyde + Orthophosphate + NADP+ <=> N-Acetyl-L-glutamate 5-phosphate + NADPH + H+ (R03443, EC 1.2.1.38). Catalysed by N-acetyl-gamma-glutamyl-phosphate reductase: BHR79_05475.
- L-Ornithine <=> Putrescine. L-Ornithine <=> Putrescine + CO2 (R00670, EC 4.1.1.17). Catalysed by ornithine decarboxylase: BHR79_04205.
- D-Fructose 1,6-bisphosphate <=> Glycerone phosphate + D-Glyceraldehyde 3-phosphate (R01068, EC 4.1.2.13). Catalysed by fructose-bisphosphate aldolase, class II: BHR79_02475; fructose-bisphosphate aldolase / 2-amino-3,7-dideoxy-D-threo-hept-6-ulosonate synthase: BHR79_02305, BHR79_10150.
- D-Glyceraldehyde 3-phosphate <=> Glycerone phosphate (R01015, EC 5.3.1.1). Catalysed by triosephosphate isomerase (TIM): BHR79_02335.
- D-Glyceraldehyde 3-phosphate <=> 3-Phospho-D-glyceroyl phosphate. D-Glyceraldehyde 3-phosphate + Orthophosphate + NAD+ <=> 3-Phospho-D-glyceroyl phosphate + NADH + H+ (R01061, EC 1.2.1.59). Catalysed by glyceraldehyde-3-phosphate dehydrogenase (NAD(P)+) (phosphorylating): BHR79_07740.
- D-Glyceraldehyde 3-phosphate <=> 3-Phospho-D-glyceroyl phosphate. D-Glyceraldehyde 3-phosphate + Orthophosphate + NADP+ <=> 3-Phospho-D-glyceroyl phosphate + NADPH + H+ (R01063, EC 1.2.1.59). Catalysed by glyceraldehyde-3-phosphate dehydrogenase (NAD(P)+) (phosphorylating): BHR79_07740.
- D-Ribose 5-phosphate <=> 5-Phospho-alpha-D-ribose 1-diphosphate. ATP + D-Ribose 5-phosphate <=> AMP + 5-Phospho-alpha-D-ribose 1-diphosphate (R01049, EC 2.7.6.1). Catalysed by ribose-phosphate pyrophosphokinase: BHR79_04245.
- D-Ribose 5-phosphate <=> D-Ribulose 5-phosphate (R01056, EC 5.3.1.6). Catalysed by ribose 5-phosphate isomerase A: BHR79_09290.
- D-Fructose 6-phosphate <=> D-Fructose 1,6-bisphosphate. D-Fructose 1,6-bisphosphate + H2O <=> D-Fructose 6-phosphate + Orthophosphate (R00762, EC 3.1.3.11). Catalysed by fructose-1,6-bisphosphatase II: BHR79_05430.
- L-Aspartate 4-semialdehyde + 6-Deoxy-5-ketofructose 1-phosphate <=> 2-Amino-3,7-dideoxy-D-threo-hept-6-ulosonic acid. L-Aspartate 4-semialdehyde + 6-Deoxy-5-ketofructose 1-phosphate <=> 2-Amino-3,7-dideoxy-D-threo-hept-6-ulosonic acid + Hydroxypyruvaldehyde phosphate (R08568, EC 2.2.1.10). Catalysed by fructose-bisphosphate aldolase / 2-amino-3,7-dideoxy-D-threo-hept-6-ulosonate synthase: BHR79_02305, BHR79_10150.
- 2-Amino-3,7-dideoxy-D-threo-hept-6-ulosonic acid <=> 3-Dehydroquinate. 2-Amino-3,7-dideoxy-D-threo-hept-6-ulosonic acid + H2O + NAD+ <=> 3-Dehydroquinate + Ammonia + NADH + H+ (R08569, EC 1.4.1.24). Catalysed by 3-dehydroquinate synthase II: BHR79_02310.
- D-Fructose 6-phosphate <=> D-Fructose 1,6-bisphosphate. ADP + D-Fructose 6-phosphate <=> AMP + D-Fructose 1,6-bisphosphate (R05805, EC 2.7.1.146). Catalysed by ADP-dependent phosphofructokinase/glucokinase: BHR79_05490, BHR79_05495.
- Sirohydrochlorin <=> Nickel-sirohydrochlorin. Sirohydrochlorin + Nickel(2+) <=> Nickel-sirohydrochlorin + 2 H+ (R11626, EC 4.99.1.11). Catalysed by sirohydrochlorin cobalto/nickelchelatase: BHR79_06625.
- Nickel-sirohydrochlorin <=> Nickel-sirohydrochlorin a,c-diamide. Nickel-sirohydrochlorin + 2 ATP + 2 L-Glutamine + 2 H2O <=> Nickel-sirohydrochlorin a,c-diamide + 2 ADP + 2 L-Glutamate + 2 Orthophosphate (R11627, EC 6.3.5.12). Catalysed by Ni-sirohydrochlorin a,c-diamide synthase: BHR79_06605.
- Nickel-sirohydrochlorin a,c-diamide <=> 15,17(3)-Seco-F430-17(3)-acid. ATP + Nickel-sirohydrochlorin a,c-diamide + 3 Reduced acceptor + H2O <=> ADP + Orthophosphate + 15,17(3)-Seco-F430-17(3)-acid + 3 Acceptor (R11628, EC 6.3.3.7). Catalysed by Ni-sirohydrochlorin a,c-diamide reductive cyclase subunit CfbC: BHR79_06610; Ni-sirohydrochlorin a,c-diamide reductive cyclase subunit CfbD: BHR79_06615.
- 15,17(3)-Seco-F430-17(3)-acid <=> Coenzyme F430. 15,17(3)-Seco-F430-17(3)-acid + ATP <=> Coenzyme F430 + ADP + Orthophosphate (R11629, EC 6.4.1.9). Catalysed by coenzyme F430 synthetase: BHR79_06620.
- Indole <=> L-Tryptophan. L-Serine + Indole <=> L-Tryptophan + H2O (R00674, EC 4.2.1.20). Catalysed by tryptophan synthase alpha chain: BHR79_07510; tryptophan synthase beta chain: BHR79_07515; tryptophan synthase beta chain: BHR79_00585.
- L-Arginine <=> Agmatine. L-Arginine <=> Agmatine + CO2 (R00566, EC 4.1.1.19). Catalysed by arginine decarboxylase: BHR79_04200.
- Agmatine <=> Putrescine. Agmatine + H2O <=> Putrescine + Urea (R01157, EC 3.5.3.11). Catalysed by agmatinase: BHR79_04340.
- Prephenate <=> 3-(4-Hydroxyphenyl)pyruvate. Prephenate + NAD+ <=> 3-(4-Hydroxyphenyl)pyruvate + CO2 + NADH + H+ (R01728, EC 1.3.1.12). Catalysed by prephenate dehydrogenase: BHR79_02325.
- Isocitrate <=> 2-Oxoglutarate. Isocitrate + NAD+ <=> 2-Oxoglutarate + CO2 + NADH + H+ (R00709, EC 1.1.1.41). Catalysed by isocitrate dehydrogenase (NAD+): BHR79_00500.
- (S)-Malate <=> Fumarate. (S)-Malate <=> Fumarate + H2O (R01082, EC 4.2.1.2). Catalysed by fumarate hydratase subunit alpha: BHR79_07120; fumarate hydratase subunit beta: BHR79_07125.
- D-Glucose 1-phosphate <=> alpha-D-Glucose 6-phosphate (R00959, EC 5.4.2.2). Catalysed by phosphomannomutase / phosphoglucomutase: BHR79_01995.
- alpha-D-Glucose 6-phosphate <=> beta-D-Glucose 6-phosphate (R02739, EC 5.3.1.9). Catalysed by glucose-6-phosphate isomerase, archaeal: BHR79_04635.
- alpha-D-Glucose 6-phosphate <=> beta-D-Fructose 6-phosphate (R02740, EC 5.3.1.9). Catalysed by glucose-6-phosphate isomerase, archaeal: BHR79_04635.
- alpha-D-Glucose 6-phosphate <=> D-Fructose 6-phosphate (R13199, EC 5.3.1.9). Catalysed by glucose-6-phosphate isomerase, archaeal: BHR79_04635.
- D-Glucose 1-phosphate <=> D-Glucose 6-phosphate (R08639, EC 5.4.2.2). Catalysed by phosphomannomutase / phosphoglucomutase: BHR79_01995.
- D-Glucose 6-phosphate <=> D-Fructose 6-phosphate (R00771, EC 5.3.1.9). Catalysed by glucose-6-phosphate isomerase, archaeal: BHR79_04635.
- D-Glucose 6-phosphate <=> 1D-myo-Inositol 3-phosphate (R07324, EC 5.5.1.4). Catalysed by myo-inositol-1-phosphate synthase: BHR79_06110.
- 1D-myo-Inositol 3-phosphate <=> myo-Inositol. 1D-myo-Inositol 3-phosphate + H2O <=> myo-Inositol + Orthophosphate (R01187, EC 3.1.3.25). Catalysed by myo-inositol-1(or 4)-monophosphatase: BHR79_07735.
- Starch <=> Maltose + Dextrin. Starch <=> Dextrin + Maltose (R02112, EC 3.2.1.1). Catalysed by alpha-amylase: BHR79_09735; alpha-amylase: BHR79_09740.
- Maltodextrin <=> Maltose. Maltodextrin + H2O <=> Maltose (R11262, EC 3.2.1.1). Catalysed by alpha-amylase: BHR79_09735; alpha-amylase: BHR79_09740.
- L-Homoserine <=> O-Succinyl-L-homoserine. Succinyl-CoA + L-Homoserine <=> CoA + O-Succinyl-L-homoserine (R01777, EC 2.3.1.46). Catalysed by homoserine O-acetyltransferase/O-succinyltransferase: BHR79_01575.
- Succinate <=> Fumarate. Quinone + Succinate <=> Hydroquinone + Fumarate (R02164, EC 1.3.5.1). Catalysed by succinate dehydrogenase flavoprotein subunit: BHR79_10065; succinate dehydrogenase iron-sulfur subunit: BHR79_10060.
- Succinate <=> Fumarate. Fumarate + Coenzyme M + Coenzyme B <=> Succinate + Coenzyme M 7-mercaptoheptanoylthreonine-phosphate heterodisulfide (R10660, EC 1.3.4.1). Catalysed by fumarate reductase (CoM/CoB) subunit B: BHR79_03890.
- AMP <=> ADP. ATP + AMP <=> 2 ADP (R00127, EC 2.7.4.3). Catalysed by adenylate kinase: BHR79_06950; adenylate kinase: BHR79_06185.
- IMP <=> 1-(5'-Phosphoribosyl)-5-formamido-4-imidazolecarboxamide. IMP + H2O <=> 1-(5'-Phosphoribosyl)-5-formamido-4-imidazolecarboxamide (R01127, EC 3.5.4.10). Catalysed by phosphoribosylaminoimidazolecarboxamide formyltransferase / IMP cyclohydrolase: BHR79_02715.
- Xanthosine 5'-phosphate <=> Xanthosine. Xanthosine 5'-phosphate + H2O <=> Xanthosine + Orthophosphate (R02719, EC 3.1.3.5). Catalysed by 5'/3'-nucleotidase: BHR79_01635.
- 5-Phosphoribosylamine <=> 5-Phospho-alpha-D-ribose 1-diphosphate. 5-Phosphoribosylamine + Diphosphate + L-Glutamate <=> L-Glutamine + 5-Phospho-alpha-D-ribose 1-diphosphate + H2O (R01072, EC 2.4.2.14). Catalysed by amidophosphoribosyltransferase: BHR79_01700.
- L-Leucine <=> 4-Methyl-2-oxopentanoate. L-Leucine + 2-Oxoglutarate <=> 4-Methyl-2-oxopentanoate + L-Glutamate (R01090, EC 2.6.1.42). Catalysed by branched-chain amino acid aminotransferase: BHR79_04460.
- beta-D-Glucose <=> beta-D-Glucose 6-phosphate. beta-D-Glucose + ADP <=> beta-D-Glucose 6-phosphate + AMP (R09086, EC 2.7.1.147). Catalysed by ADP-dependent phosphofructokinase/glucokinase: BHR79_05490, BHR79_05495.
- Homoisocitrate <=> 2-Oxoadipate. Homoisocitrate + NAD+ <=> 2-Oxoadipate + CO2 + NADH + H+ (R01934, EC 1.1.1.87). Catalysed by methanogen homoisocitrate dehydrogenase: BHR79_02805.
- N-Acetylornithine <=> N-Acetyl-L-glutamate 5-semialdehyde. N-Acetylornithine + 2-Oxoglutarate <=> N-Acetyl-L-glutamate 5-semialdehyde + L-Glutamate (R02283, EC 2.6.1.11). Catalysed by acetylornithine/N-succinyldiaminopimelate aminotransferase: BHR79_01300.
- 5-Phosphoribosylamine <=> 5'-Phosphoribosylglycinamide. ATP + 5-Phosphoribosylamine + Glycine <=> ADP + Orthophosphate + 5'-Phosphoribosylglycinamide (R04144, EC 6.3.4.13). Catalysed by phosphoribosylamine---glycine ligase: BHR79_00350.
- 5'-Phosphoribosylglycinamide <=> 5'-Phosphoribosyl-N-formylglycinamide. 10-Formyltetrahydrofolate + 5'-Phosphoribosylglycinamide <=> Tetrahydrofolate + 5'-Phosphoribosyl-N-formylglycinamide (R04325, EC 2.1.2.2). Catalysed by phosphoribosylglycinamide formyltransferase 1: BHR79_04060.
- 5'-Phosphoribosyl-N-formylglycinamide <=> 2-(Formamido)-N1-(5'-phosphoribosyl)acetamidine. ATP + 5'-Phosphoribosyl-N-formylglycinamide + L-Glutamine + H2O <=> ADP + Orthophosphate + 2-(Formamido)-N1-(5'-phosphoribosyl)acetamidine + L-Glutamate (R04463, EC 6.3.5.3). Catalysed by phosphoribosylformylglycinamidine synthase subunit PurS: BHR79_07025; phosphoribosylformylglycinamidine synthase subunit PurQ / glutaminase: BHR79_07030; phosphoribosylformylglycinamidine synthase subunit PurL: BHR79_02195.
- 2-(Formamido)-N1-(5'-phosphoribosyl)acetamidine <=> Aminoimidazole ribotide. ATP + 2-(Formamido)-N1-(5'-phosphoribosyl)acetamidine <=> ADP + Orthophosphate + Aminoimidazole ribotide (R04208, EC 6.3.3.1). Catalysed by phosphoribosylformylglycinamidine cyclo-ligase: BHR79_02410.
- 5-Carboxyamino-1-(5-phospho-D-ribosyl)imidazole <=> 1-(5-Phospho-D-ribosyl)-5-amino-4-imidazolecarboxylate (R07405, EC 5.4.99.18). Catalysed by 5-(carboxyamino)imidazole ribonucleotide mutase: BHR79_08460.
- 1-(5-Phospho-D-ribosyl)-5-amino-4-imidazolecarboxylate <=> 1-(5'-Phosphoribosyl)-5-amino-4-(N-succinocarboxamide)-imidazole. ATP + 1-(5-Phospho-D-ribosyl)-5-amino-4-imidazolecarboxylate + L-Aspartate <=> ADP + Orthophosphate + 1-(5'-Phosphoribosyl)-5-amino-4-(N-succinocarboxamide)-imidazole (R04591, EC 6.3.2.6). Catalysed by phosphoribosylaminoimidazole-succinocarboxamide synthase: BHR79_02220.
- 1-(5'-Phosphoribosyl)-5-amino-4-(N-succinocarboxamide)-imidazole <=> 1-(5'-Phosphoribosyl)-5-amino-4-imidazolecarboxamide. 1-(5'-Phosphoribosyl)-5-amino-4-(N-succinocarboxamide)-imidazole <=> Fumarate + 1-(5'-Phosphoribosyl)-5-amino-4-imidazolecarboxamide (R04559, EC 4.3.2.2). Catalysed by adenylosuccinate lyase: BHR79_00455.
- 1-(5'-Phosphoribosyl)-5-amino-4-imidazolecarboxamide <=> 1-(5'-Phosphoribosyl)-5-formamido-4-imidazolecarboxamide. 10-Formyltetrahydrofolate + 1-(5'-Phosphoribosyl)-5-amino-4-imidazolecarboxamide <=> Tetrahydrofolate + 1-(5'-Phosphoribosyl)-5-formamido-4-imidazolecarboxamide (R04560, EC 2.1.2.3). Catalysed by phosphoribosylaminoimidazolecarboxamide formyltransferase / IMP cyclohydrolase: BHR79_02715.
- 1-(5'-Phosphoribosyl)-5-amino-4-imidazolecarboxamide <=> 1-(5'-Phosphoribosyl)-5-formamido-4-imidazolecarboxamide. Formate + ATP + 1-(5'-Phosphoribosyl)-5-amino-4-imidazolecarboxamide <=> ADP + Orthophosphate + 1-(5'-Phosphoribosyl)-5-formamido-4-imidazolecarboxamide (R06975, EC 6.3.4.23). Catalysed by 5-formaminoimidazole-4-carboxamide-1-(beta)-D-ribofuranosyl 5'-monophosphate synthetase: BHR79_03335, BHR79_06655.
- Homoisocitrate <=> (Z)-But-1-ene-1,2,4-tricarboxylate. Homoisocitrate <=> (Z)-But-1-ene-1,2,4-tricarboxylate + H2O (R04371, EC 4.2.1.114). Catalysed by methanogen homoaconitase large subunit: BHR79_01390; methanogen homoaconitase small subunit: BHR79_02815.
- alpha-D-Glucose <=> alpha-D-Glucose 6-phosphate. alpha-D-Glucose + ADP <=> alpha-D-Glucose 6-phosphate + AMP (R09085, EC 2.7.1.147). Catalysed by ADP-dependent phosphofructokinase/glucokinase: BHR79_05490, BHR79_05495.
- UDP-glucose <=> D-Glucose 1-phosphate. UTP + D-Glucose 1-phosphate <=> Diphosphate + UDP-glucose (R00289, EC 2.7.7.9). Catalysed by UTP--glucose-1-phosphate uridylyltransferase: BHR79_02855.

Other genes on the map:
- BHR79_00115: pyruvate, phosphate dikinase [K01006; EC 2.7.9.1]

Modules complete in this genome:
- Valine/isoleucine biosynthesis, pyruvate => valine / 2-oxobutanoate => isoleucine (M00019)
- Tryptophan biosynthesis, chorismate => tryptophan (M00023)
- C10-C20 isoprenoid biosynthesis, bacteria (M00364)
- C10-C20 isoprenoid biosynthesis, archaea (M00365)
- Leucine biosynthesis, 2-oxoisovalerate => 2-oxoisocaproate (M00432)
- C5 isoprenoid biosynthesis, mevalonate pathway, archaea (M00849)
- Heme biosynthesis, archaea, siroheme => heme (M00847)
- Ergothioneine anaerobic biosynthesis, histidine => ergothioneine (M01063)
